One subsystem of blankName (QuantitativeBiology/ai-hackathon-humangem), a genome-scale metabolic model of Homo sapiens: 67 reactions and 16 genes.

1. Butanoate:CoA ligase (AMP-forming), EC 6.2.1.2
   ATP + butyrate + CoA => AMP + butyryl-CoA + PPi  (cytosol)
   Genes: ACSM3 or ACSM2B or ACSM1 or ACSM5 or ACSM2A or ACSM4
   KEGG R01176; MetaNetX MNXR106508

2. MAR00165, EC 6.2.1.2
   ATP + CoA + valeric acid => AMP + pentanoyl-CoA + PPi  (cytosol)
   Genes: ACSM3 or ACSM2B or ACSM1 or ACSM5 or ACSM2A or ACSM4

3. MAR00168, EC 6.2.1.2
   ATP + CoA + hexanoic acid => AMP + hexanoyl-CoA + PPi  (cytosol)
   Genes: ACSM3 or ACSM2B or ACSM1 or ACSM5 or ACSM2A or ACSM4

4. MAR00171, EC 6.2.1.2
   ATP + CoA + heptylic acid => AMP + heptanoyl-CoA + PPi  (cytosol)
   Genes: ACSM3 or ACSM2B or ACSM1 or ACSM5 or ACSM2A or ACSM4

5. MAR00174, EC 6.2.1.2
   ATP + CoA + octanoic acid => AMP + octanoyl-CoA + PPi  (cytosol)
   Genes: ACSM3 or ACSM2B or ACSM1 or ACSM5 or ACSM2A or ACSM4

6. MAR00177, EC 6.2.1.2
   ATP + CoA + nonanoic acid => AMP + nonanoyl-CoA + PPi  (cytosol)
   Genes: ACSM3 or ACSM2B or ACSM1 or ACSM5 or ACSM2A or ACSM4

7. MAR00180, EC 6.2.1.2
   ATP + CoA + decanoic acid => AMP + decanoyl-CoA + PPi  (cytosol)
   Genes: ACSM3 or ACSM2B or ACSM1 or ACSM5 or ACSM2A or ACSM4

8. MAR00184, EC 6.2.1.2
   ATP + CoA + undecylic acid => AMP + PPi + undecanoyl-CoA  (cytosol)
   Genes: ACSM3 or ACSM2B or ACSM1 or ACSM5 or ACSM2A or ACSM4

9. MAR00188, EC 6.2.1.3
   ATP + CoA + lauric acid => AMP + lauroyl-CoA + PPi  (cytosol)
   Genes: ACSL4 or ACSBG1 or ACSL3 or ACSBG2 or SLC27A2 or ACSL1 or ACSL6 or ACSL5

10. MAR00192, EC 6.2.1.3
   ATP + CoA + tridecylic acid => AMP + PPi + tridecanoyl-CoA  (cytosol)
   Genes: ACSL4 or ACSBG1 or ACSL3 or ACSBG2 or SLC27A2 or ACSL1 or ACSL6 or ACSL5

11. MAR00196, EC 6.2.1.3
   ATP + CoA + myristic acid => AMP + myristoyl-CoA + PPi  (cytosol)
   Genes: ACSL4 or ACSBG1 or ACSL3 or ACSBG2 or SLC27A2 or ACSL1 or ACSL6 or ACSL5
   MetaNetX MNXR99145

12. MAR00200, EC 6.2.1.3
   (9E)-tetradecenoic acid + ATP + CoA => (9E)-tetradecenoyl-CoA + AMP + PPi  (cytosol)
   Genes: ACSL4 or ACSBG1 or ACSL3 or ACSBG2 or SLC27A2 or ACSL1 or ACSL6 or ACSL5

13. MAR00204, EC 6.2.1.3
   (7Z)-tetradecenoic acid + ATP + CoA => (7Z)-tetradecenoyl-CoA + AMP + PPi  (cytosol)
   Genes: ACSL4 or ACSBG1 or ACSL3 or ACSBG2 or SLC27A2 or ACSL1 or ACSL6 or ACSL5

14. MAR00209, EC 6.2.1.3
   ATP + CoA + physeteric acid => 5-tetradecenoyl-CoA + AMP + PPi  (cytosol)
   Genes: ACSL4 or ACSBG1 or ACSL3 or ACSBG2 or SLC27A2 or ACSL1 or ACSL6 or ACSL5

15. MAR00213, EC 6.2.1.3
   ATP + CoA + pentadecylic acid => AMP + pentadecanoyl-CoA + PPi  (cytosol)
   Genes: ACSL4 or ACSBG1 or ACSL3 or ACSBG2 or SLC27A2 or ACSL1 or ACSL6 or ACSL5
   MetaNetX MNXR99150

16. Palmitate:CoA ligase (AMP-forming), EC 6.2.1.3
   ATP + CoA + palmitate => AMP + palmitoyl-CoA + PPi  (cytosol)
   Genes: ACSL4 or ACSBG1 or ACSL3 or ACSBG2 or SLC27A2 or ACSL1 or ACSL6 or ACSL5
   Evidence: PMID 8584017, 10548543, 17379924, 17681178, 10548543
   Rhea 30751; KEGG R01280; MetaNetX MNXR99153

17. MAR00226, EC 6.2.1.3
   ATP + CoA + palmitolate => AMP + palmitoleoyl-CoA + PPi  (cytosol)
   Genes: ACSL4 or ACSBG1 or ACSL3 or ACSBG2 or SLC27A2 or ACSL1 or ACSL6 or ACSL5
   Evidence: PMID 8584017, 9784915, 10479480

18. MAR00233, EC 6.2.1.3
   7-palmitoleic acid + ATP + CoA => 7-hexadecenoyl-CoA + AMP + PPi  (cytosol)
   Genes: ACSL4 or ACSBG1 or ACSL3 or ACSBG2 or SLC27A2 or ACSL1 or ACSL6 or ACSL5

19. MAR00237, EC 6.2.1.3
   ATP + CoA + margaric acid => AMP + heptadecanoyl-CoA + PPi  (cytosol)
   Genes: ACSL4 or ACSBG1 or ACSL3 or ACSBG2 or SLC27A2 or ACSL1 or ACSL6 or ACSL5

20. MAR00241, EC 6.2.1.3
   (10Z)-heptadecenoic acid + ATP + CoA => (10Z)-heptadecenoyl-CoA + AMP + PPi  (cytosol)
   Genes: ACSL4 or ACSBG1 or ACSL3 or ACSBG2 or SLC27A2 or ACSL1 or ACSL6 or ACSL5

21. MAR00245, EC 6.2.1.3
   9-heptadecylenic acid + ATP + CoA => 9-heptadecenoyl-CoA + AMP + PPi  (cytosol)
   Genes: ACSL4 or ACSBG1 or ACSL3 or ACSBG2 or SLC27A2 or ACSL1 or ACSL6 or ACSL5

22. MAR00249, EC 6.2.1.3
   ATP + CoA + stearate => AMP + PPi + stearoyl-CoA  (cytosol)
   Genes: ACSL4 or ACSBG1 or ACOT2 or ACSL3 or ACSBG2 or SLC27A2 or ACSL1 or ACSL6 or ACOT4 or ACSL5
   Evidence: PMID 8584017

23. MAR00255, EC 6.2.1.3
   (13Z)-octadecenoic acid + ATP + CoA => (13Z)-octadecenoyl-CoA + AMP + PPi  (cytosol)
   Genes: ACSL4 or ACSBG1 or ACSL3 or ACSBG2 or SLC27A2 or ACSL1 or ACSL6 or ACSL5

24. MAR00259, EC 6.2.1.3
   ATP + cis-vaccenic acid + CoA => AMP + cis-vaccenoyl-CoA + PPi  (cytosol)
   Genes: ACSL4 or ACSBG1 or ACSL3 or ACSBG2 or SLC27A2 or ACSL1 or ACSL6 or ACSL5

25. MAR00263, EC 6.2.1.3
   ATP + CoA + oleate => AMP + oleoyl-CoA + PPi  (cytosol)
   Genes: ACSL4 or ACSBG1 or ACSL3 or ACSBG2 or SLC27A2 or ACSL1 or ACSL6 or ACSL5
   Evidence: PMID 8584017
   MetaNetX MNXR99168

26. MAR00267, EC 6.2.1.3
   ATP + CoA + elaidate => (9E)-octadecenoyl-CoA + AMP + PPi  (cytosol)
   Genes: ACSL4 or ACSBG1 or ACSL3 or ACSBG2 or SLC27A2 or ACSL1 or ACSL6 or ACSL5

27. MAR00271, EC 6.2.1.3
   (7Z)-octadecenoic acid + ATP + CoA => (13Z)-octadecenoyl-CoA + AMP + PPi  (cytosol)
   Genes: ACSL4 or ACSBG1 or ACSL3 or ACSBG2 or SLC27A2 or ACSL1 or ACSL6 or ACSL5

28. MAR00275, EC 6.2.1.3
   (6Z,9Z)-octadecadienoic acid + ATP + CoA => (6Z,9Z)-octadecadienoyl-CoA + AMP + PPi  (cytosol)
   Genes: ACSL4 or ACSBG1 or ACSL3 or ACSBG2 or SLC27A2 or ACSL1 or ACSL6 or ACSL5

29. MAR00279, EC 6.2.1.3
   ATP + CoA + nonadecylic acid => AMP + nonadecanoyl-CoA + PPi  (cytosol)
   Genes: ACSL4 or ACSBG1 or ACSL3 or ACSBG2 or SLC27A2 or ACSL1 or ACSL6 or ACSL5

30. MAR00283, EC 6.2.1.3
   ATP + CoA + eicosanoate => AMP + eicosanoyl-CoA + PPi  (cytosol)
   Genes: ACSL4 or ACSBG1 or ACSL3 or ACSBG2 or SLC27A2 or ACSL1 or ACSL6 or ACSL5
   Rhea 46211, 46208; MetaNetX MNXR99181

31. MAR00289, EC 6.2.1.3
   (13Z)-eicosenoic acid + ATP + CoA => (13Z)-eicosenoyl-CoA + AMP + PPi  (cytosol)
   Genes: ACSL4 or ACSBG1 or ACSL3 or ACSBG2 or SLC27A2 or ACSL1 or ACSL6 or ACSL5

32. MAR00293, EC 6.2.1.3
   ATP + cis-gondoic acid + CoA => (11Z)-eicosenoyl-CoA + AMP + PPi  (cytosol)
   Genes: ACSL4 or ACSBG1 or ACSL3 or ACSBG2 or SLC27A2 or ACSL1 or ACSL6 or ACSL5

33. MAR00297, EC 6.2.1.3
   9-eicosenoic acid + ATP + CoA => 9-eicosenoyl-CoA + AMP + PPi  (cytosol)
   Genes: ACSL4 or ACSBG1 or ACSL3 or ACSBG2 or SLC27A2 or ACSL1 or ACSL6 or ACSL5

34. MAR00301, EC 6.2.1.3
   8,11-eicosadienoic acid + ATP + CoA => (8Z,11Z)-eicosadienoyl-CoA + AMP + PPi  (cytosol)
   Genes: ACSL4 or ACSBG1 or ACSL3 or ACSBG2 or SLC27A2 or ACSL1 or ACSL6 or ACSL5

35. MAR00305, EC 6.2.1.3
   ATP + CoA + mead acid => (5Z,8Z,11Z)-eicosatrienoyl-CoA + AMP + PPi  (cytosol)
   Genes: ACSL4 or ACSBG1 or ACSL3 or ACSBG2 or SLC27A2 or ACSL1 or ACSL6 or ACSL5

36. MAR00309, EC 6.2.1.3
   ATP + CoA + heneicosanoic acid => AMP + heneicosanoyl-CoA + PPi  (cytosol)
   Genes: ACSL4 or ACSBG1 or ACSL3 or ACSBG2 or SLC27A2 or ACSL1 or ACSL6 or ACSL5

37. MAR00313, EC 6.2.1.3
   ATP + behenic acid + CoA => AMP + docosanoyl-CoA + PPi  (cytosol)
   Genes: ACSL4 or ACSBG1 or ACSL3 or ACSBG2 or SLC27A2 or ACSL1 or ACSL6 or ACSL5

38. MAR00319, EC 6.2.1.3
   ATP + cis-erucic acid + CoA => (13Z)-docosenoyl-CoA + AMP + PPi  (cytosol)
   Genes: ACSL4 or ACSBG1 or ACSL3 or ACSBG2 or SLC27A2 or ACSL1 or ACSL6 or ACSL5

39. MAR00323, EC 6.2.1.3
   ATP + cis-cetoleic acid + CoA => (11Z)-docosenoyl-CoA + AMP + PPi  (cytosol)
   Genes: ACSL4 or ACSBG1 or ACSL3 or ACSBG2 or SLC27A2 or ACSL1 or ACSL6 or ACSL5

40. MAR00327, EC 6.2.1.3
   ATP + CoA + tricosanoic acid => AMP + PPi + tricosanoyl-CoA  (cytosol)
   Genes: ACSL4 or ACSBG1 or ACSL3 or ACSBG2 or SLC27A2 or ACSL1 or ACSL6 or ACSL5

41. MAR00331, EC 6.2.1.3
   ATP + CoA + lignocerate => AMP + PPi + tetracosanoyl-CoA  (cytosol)
   Genes: ACSL4 or ACSBG1 or ACSL3 or ACSBG2 or SLC27A2 or ACSL1 or ACSL6 or ACSL5

42. MAR00337, EC 6.2.1.3
   ATP + CoA + nervonic acid => (15Z)-tetracosenoyl-CoA + AMP + PPi  (cytosol)
   Genes: ACSL4 or ACSBG1 or ACSL3 or ACSBG2 or SLC27A2 or ACSL1 or ACSL6 or ACSL5

43. MAR00341, EC 6.2.1.3
   ATP + cerotic acid + CoA => AMP + hexacosanoyl-CoA + PPi  (cytosol)
   Genes: ACSL4 or ACSBG1 or ACSL3 or ACSBG2 or SLC27A2 or ACSL1 or ACSL6 or ACSL5

44. MAR00345, EC 6.2.1.3
   ATP + CoA + ximenic acid => AMP + hexacosenoyl-CoA + PPi  (cytosol)
   Genes: ACSL4 or ACSBG1 or ACSL3 or ACSBG2 or SLC27A2 or ACSL1 or ACSL6 or ACSL5

45. MAR00349, EC 6.2.1.3
   ATP + CoA + linolenate => AMP + linolenoyl-CoA + PPi  (cytosol)
   Genes: ACSL4 or ACSBG1 or ACSL3 or ACSBG2 or SLC27A2 or ACSL1 or ACSL6 or ACSL5

46. MAR00353, EC 6.2.1.3
   ATP + CoA + stearidonic acid => (6Z,9Z,12Z,15Z)-octadecatetraenoyl-CoA + AMP + PPi  (cytosol)
   Genes: ACSL4 or ACSBG1 or ACSL3 or ACSBG2 or SLC27A2 or ACSL1 or ACSL6 or ACSL5

47. MAR00357, EC 6.2.1.3
   ATP + CoA + omega-3-arachidonic acid => (8Z,11Z,14Z,17Z)-eicosatetraenoyl-CoA + AMP + PPi  (cytosol)
   Genes: ACSL4 or ACSBG1 or ACSL3 or ACSBG2 or SLC27A2 or ACSL1 or ACSL6 or ACSL5

48. MAR00361, EC 6.2.1.3
   ATP + CoA + EPA => (5Z,8Z,11Z,14Z,17Z)-eicosapentaenoyl-CoA + AMP + PPi  (cytosol)
   Genes: ACSL4 or ACSBG1 or ACSL3 or ACSBG2 or SLC27A2 or ACSL1 or ACSL6 or ACSL5
   Evidence: PMID 10479480, 9784915, 10479480, 9784915

49. MAR00365, EC 6.2.1.3
   ATP + CoA + DPA => (7Z,10Z,13Z,16Z,19Z)-docosapentaenoyl-CoA + AMP + PPi  (cytosol)
   Genes: ACSL4 or ACSBG1 or ACSL3 or ACSBG2 or SLC27A2 or ACSL1 or ACSL6 or ACSL5

50. MAR00369, EC 6.2.1.3
   (9Z,12Z,15Z,18Z,21Z)-TPA + ATP + CoA => (9Z,12Z,15Z,18Z,21Z)-tetracosapentaenoyl-CoA + AMP + PPi  (cytosol)
   Genes: ACSL4 or ACSBG1 or ACSL3 or ACSBG2 or SLC27A2 or ACSL1 or ACSL6 or ACSL5

51. MAR00373, EC 6.2.1.3
   (6Z,9Z,12Z,15Z,18Z,21Z)-THA + ATP + CoA => (6Z,9Z,12Z,15Z,18Z,21Z)-tetracosahexaenoyl-CoA + AMP + PPi  (cytosol)
   Genes: ACSL4 or ACSBG1 or ACSL3 or ACSBG2 or SLC27A2 or ACSL1 or ACSL6 or ACSL5
   Evidence: PMID 9784915, 9784915

52. MAR00377, EC 6.2.1.3
   ATP + CoA + DHA => (4Z,7Z,10Z,13Z,16Z,19Z)-docosahexaenoyl-CoA + AMP + PPi  (cytosol)
   Genes: ACSL4 or ACSBG1 or ACSL3 or ACSBG2 or SLC27A2 or ACSL1 or ACSL6 or ACSL5

53. MAR00381, EC 6.2.1.3
   (11Z,14Z,17Z)-eicosatrienoic acid + ATP + CoA => (11Z,14Z,17Z)-eicosatrienoyl-CoA + AMP + PPi  (cytosol)
   Genes: ACSL4 or ACSBG1 or ACSL3 or ACSBG2 or SLC27A2 or ACSL1 or ACSL6 or ACSL5

54. MAR00385, EC 6.2.1.3
   13,16,19-docosatrienoic acid + ATP + CoA => 13,16,19-docosatrienoyl-CoA + AMP + PPi  (cytosol)
   Genes: ACSL4 or ACSBG1 or ACSL3 or ACSBG2 or SLC27A2 or ACSL1 or ACSL6 or ACSL5

55. MAR00389, EC 6.2.1.3
   10,13,16,19-docosatetraenoic acid + ATP + CoA => 10,13,16,19-docosatetraenoyl-CoA + AMP + PPi  (cytosol)
   Genes: ACSL4 or ACSBG1 or ACSL3 or ACSBG2 or SLC27A2 or ACSL1 or ACSL6 or ACSL5

56. MAR00393, EC 6.2.1.3
   12,15,18,21-tetracosatetraenoic acid + ATP + CoA => 12,15,18,21-tetracosatetraenoyl-CoA + AMP + PPi  (cytosol)
   Genes: ACSL4 or ACSBG1 or ACSL3 or ACSBG2 or SLC27A2 or ACSL1 or ACSL6 or ACSL5

57. MAR00397, EC 6.2.1.3
   ATP + CoA + linoleate => AMP + linoleoyl-CoA + PPi  (cytosol)
   Genes: ACSL4 or ACSBG1 or ACSL3 or ACSBG2 or SLC27A2 or ACSL1 or ACSL6 or ACSL5
   Evidence: PMID 8584017
   MetaNetX MNXR99175

58. MAR00401, EC 6.2.1.3
   ATP + CoA + gamma-linolenate => AMP + gamma-linolenoyl-CoA + PPi  (cytosol)
   Genes: ACSL4 or ACSBG1 or ACSL3 or ACSBG2 or SLC27A2 or ACSL1 or ACSL6 or ACSL5
   Evidence: PMID 8584017

59. MAR00405, EC 6.2.1.3
   ATP + CoA + dihomo-gamma-linolenate => AMP + dihomo-gamma-linolenoyl-CoA + PPi  (cytosol)
   Genes: ACSL4 or ACSBG1 or ACSL3 or ACSBG2 or SLC27A2 or ACSL1 or ACSL6 or ACSL5

60. Arachidonate:CoA ligase (AMP-forming), EC 6.2.1.3
   arachidonate + ATP + CoA => AMP + arachidonyl-CoA + PPi  (cytosol)
   Genes: ACSL4 or ACSBG1 or ACSL3 or ACSBG2 or SLC27A2 or ACSL1 or ACSL6 or ACSL5
   Evidence: PMID 8584017, 12525535, 11889465
   Rhea 19713; KEGG R01598; MetaNetX MNXR99183

61. MAR00413, EC 6.2.1.3
   adrenic acid + ATP + CoA => (7Z,10Z,13Z,16Z)-docosatetraenoyl-CoA + AMP + PPi  (cytosol)
   Genes: ACSL4 or ACSBG1 or ACSL3 or ACSBG2 or SLC27A2 or ACSL1 or ACSL6 or ACSL5

62. MAR00417, EC 6.2.1.3
   (9Z,12Z,15Z,18Z)-TTA + ATP + CoA => (9Z,12Z,15Z,18Z)-tetracosatetraenoyl-CoA + AMP + PPi  (cytosol)
   Genes: ACSL4 or ACSBG1 or ACSL3 or ACSBG2 or SLC27A2 or ACSL1 or ACSL6 or ACSL5

63. MAR00421, EC 6.2.1.3
   (6Z,9Z,12Z,15Z,18Z)-TPA + ATP + CoA => (6Z,9Z,12Z,15Z,18Z)-tetracosapentaenoyl-CoA + AMP + PPi  (cytosol)
   Genes: ACSL4 or ACSBG1 or ACSL3 or ACSBG2 or SLC27A2 or ACSL1 or ACSL6 or ACSL5
   Evidence: PMID 10479480, 9784915, 10479480, 9784915

64. MAR00425, EC 6.2.1.3
   (4Z,7Z,10Z,13Z,16Z)-DPA + ATP + CoA => (4Z,7Z,10Z,13Z,16Z)-docosapentaenoyl-CoA + AMP + PPi  (cytosol)
   Genes: ACSL4 or ACSBG1 or ACSL3 or ACSBG2 or SLC27A2 or ACSL1 or ACSL6 or ACSL5

65. MAR00429, EC 6.2.1.3
   (11Z,14Z)-eicosadienoic acid + ATP + CoA => (11Z,14Z)-eicosadienoyl-CoA + AMP + PPi  (cytosol)
   Genes: ACSL4 or ACSBG1 or ACSL3 or ACSBG2 or SLC27A2 or ACSL1 or ACSL6 or ACSL5

66. MAR00433, EC 6.2.1.3
   (13Z,16Z)-docosadienoic acid + ATP + CoA => (13Z,16Z)-docosadienoyl-CoA + AMP + PPi  (cytosol)
   Genes: ACSL4 or ACSBG1 or ACSL3 or ACSBG2 or SLC27A2 or ACSL1 or ACSL6 or ACSL5

67. MAR00437, EC 6.2.1.3
   10,13,16-docosatriynoic acid + ATP + CoA => 10,13,16-docosatrienoyl-CoA + AMP + PPi  (cytosol)
   Genes: ACSL4 or ACSBG1 or ACSL3 or ACSBG2 or SLC27A2 or ACSL1 or ACSL6 or ACSL5

Genes: ACSM3, ACSM2B, ACSM1, ACSM5, ACSM2A, ACSM4, ACSL4, ACSBG1, ACSL3, ACSBG2, SLC27A2, ACSL1, ACSL6, ACSL5, ACOT2, ACOT4

Subsystem: Fatty acid activation (cytosolic)